One subsystem of 971.0 (lanl/friendlyNets), a genome-scale metabolic model of Pseudoselenomonas ruminantium: 12 reactions and 8 genes.
The model file names no subsystems; reactions are grouped by the subsystem or pathway that their identifiers have in BiGG, VMH, KEGG or MetaCyc, so a group may be only a fragment of its pathway.

reaction | equation | compartment | EC | gene rule | PMID
CoA:apo-[acyl-carrier-protein] pantetheinephosphotransferase | apo-ACP + CoA <=> Adenosine 3-5-bisphosphate + ACP | cytosol | 2.7.8.-, 2.7.8.7 | SFA68817.1 | -
ATP:pantothenate 4'-phosphotransferase | ATP + PAN => ADP + H+ + 4-phosphopantothenate | cytosol | 2.7.1.33 | SFA95634.1 | -
(R)-4'-Phosphopantothenate:L-cysteine ligase | CTP + L-Cysteine + 4-phosphopantothenate => (R)-4'-Phosphopantothenoyl-L-cysteine + PPi + CMP + 2 H+ | cytosol | 6.3.2.5 | SFA92103.1 | -
N-[(R)-4'-Phosphopantothenoyl]-L-cysteine carboxy-lyase | H+ + (R)-4'-Phosphopantothenoyl-L-cysteine => CO2 + Phosphopantetheine | cytosol | 4.1.1.36 | SFA92103.1 | -
ATP:pantetheine-4'-phosphate adenylyltransferase | Phosphopantetheine + ATP => PPi + Dephospho-CoA | cytosol | 2.7.7.3 | SFA85748.1 | -
ATP:dephospho-CoA 3'-phosphotransferase | Dephospho-CoA + ATP => ADP + CoA + H+ | cytosol | 2.7.1.24 | SFA90375.1 | -
(R)-4'-Phosphopantothenate:L-cysteine ligase | ATP + L-Cysteine + 4-phosphopantothenate => PPi + AMP + 2 H+ + (R)-4'-Phosphopantothenoyl-L-cysteine | cytosol | 6.3.2.5, 6.3.2.51 | SFA92103.1 | -
ATP:pantothenate 4'-phosphotransferase | N-Pantothenoylcysteine + ATP => ADP + H+ + (R)-4'-Phosphopantothenoyl-L-cysteine | cytosol | 2.7.1.33 | SFA95634.1 | -
(R)-Pantoate:NADP+ 2-oxidoreductase | Pantoate + NADP <=> 2-Dehydropantoate + NADPH + H+ | cytosol | 1.1.1.169 | SFA93762.1 | -
ATP:pantothenate 4'-phosphotransferase | Pantetheine + ATP => ADP + H+ + Phosphopantetheine | cytosol | 2.7.1.33, 2.7.1.34 | SFA95634.1 | -
2,3-Dihydroxy-3-methylbutanoate:NADP+ oxidoreductase (isomerizing) | ALCTT + NADPH + H+ <=> NADP + 2,3-Dihydroxy-isovalerate | cytosol | 1.1.1.86 | SFA73213.1 | -
2,3-Dihydroxy-3-methylbutanoate hydro-lyase | 2,3-Dihydroxy-isovalerate => 3-Methyl-2-oxobutanoate + H2O | cytosol | 4.2.1.9 | SFA69445.1 | -

Subsystem: Pantothenate and CoA biosynthesis